Pathway: Fatty acid degradation - Escherichia coli ATCC 8739
KEGG pathway ecl00071
Organism: Escherichia coli ATCC 8739 (Prokaryotes > Bacteria > Enterobacteria > Escherichia)
Genes are placed on KEGG's reference pathway by orthology. The organism may not use every step.
Class: Metabolism > Lipid metabolism

beta-Oxidation (module M00087, complete in this genome)
(1) Palmitoyl-CoA => trans-Hexadec-2-enoyl-CoA. Palmitoyl-CoA + FAD <=> trans-Hexadec-2-enoyl-CoA + FADH2 (R01279, EC 1.3.99.-). Catalysed by acyl-CoA dehydrogenase: EcolC_3399.
(2) trans-Hexadec-2-enoyl-CoA <=> (S)-3-Hydroxyhexadecanoyl-CoA. (S)-3-Hydroxyhexadecanoyl-CoA <=> trans-Hexadec-2-enoyl-CoA + H2O (R04738, EC 4.2.1.17). Catalysed by enoyl-CoA hydratase: EcolC_2262; 3-hydroxyacyl-CoA dehydrogenase / enoyl-CoA hydratase / 3-hydroxybutyryl-CoA epimerase: EcolC_1312; 3-hydroxyacyl-CoA dehydrogenase / enoyl-CoA hydratase / 3-hydroxybutyryl-CoA epimerase / enoyl-CoA isomerase: EcolC_4164.
(3) (S)-3-Hydroxyhexadecanoyl-CoA <=> 3-Oxopalmitoyl-CoA. (S)-3-Hydroxyhexadecanoyl-CoA + NAD+ <=> 3-Oxopalmitoyl-CoA + NADH + H+ (R04737, EC 1.1.1.35). Catalysed by 3-hydroxyacyl-CoA dehydrogenase / enoyl-CoA hydratase / 3-hydroxybutyryl-CoA epimerase: EcolC_1312; 3-hydroxyacyl-CoA dehydrogenase / enoyl-CoA hydratase / 3-hydroxybutyryl-CoA epimerase / enoyl-CoA isomerase: EcolC_4164.
(4) 3-Oxopalmitoyl-CoA <=> Tetradecanoyl-CoA + Acetyl-CoA. Tetradecanoyl-CoA + Acetyl-CoA <=> CoA + 3-Oxopalmitoyl-CoA (R03991, EC 2.3.1.16). Catalysed by acetyl-CoA acyltransferase: EcolC_1311, EcolC_4165.
(5) Tetradecanoyl-CoA => trans-Tetradec-2-enoyl-CoA. Tetradecanoyl-CoA + FAD <=> trans-Tetradec-2-enoyl-CoA + FADH2 (R03990, EC 1.3.99.-). Catalysed by acyl-CoA dehydrogenase: EcolC_3399.
(6) trans-Tetradec-2-enoyl-CoA <=> (S)-3-Hydroxytetradecanoyl-CoA. (S)-3-Hydroxytetradecanoyl-CoA <=> trans-Tetradec-2-enoyl-CoA + H2O (R04740, EC 4.2.1.17). Catalysed by enoyl-CoA hydratase: EcolC_2262; 3-hydroxyacyl-CoA dehydrogenase / enoyl-CoA hydratase / 3-hydroxybutyryl-CoA epimerase: EcolC_1312; 3-hydroxyacyl-CoA dehydrogenase / enoyl-CoA hydratase / 3-hydroxybutyryl-CoA epimerase / enoyl-CoA isomerase: EcolC_4164.
(7) (S)-3-Hydroxytetradecanoyl-CoA <=> 3-Oxotetradecanoyl-CoA. (S)-3-Hydroxytetradecanoyl-CoA + NAD+ <=> 3-Oxotetradecanoyl-CoA + NADH (R04739, EC 1.1.1.35). Catalysed by 3-hydroxyacyl-CoA dehydrogenase / enoyl-CoA hydratase / 3-hydroxybutyryl-CoA epimerase: EcolC_1312; 3-hydroxyacyl-CoA dehydrogenase / enoyl-CoA hydratase / 3-hydroxybutyryl-CoA epimerase / enoyl-CoA isomerase: EcolC_4164.
(8) 3-Oxotetradecanoyl-CoA <=> Lauroyl-CoA + Acetyl-CoA. Lauroyl-CoA + Acetyl-CoA <=> CoA + 3-Oxotetradecanoyl-CoA (R03858, EC 2.3.1.16). Catalysed by acetyl-CoA acyltransferase: EcolC_1311, EcolC_4165.
(9) Lauroyl-CoA => 2-trans-Dodecenoyl-CoA. Lauroyl-CoA + FAD <=> 2-trans-Dodecenoyl-CoA + FADH2 (R03857, EC 1.3.99.-). Catalysed by acyl-CoA dehydrogenase: EcolC_3399.
(10) 2-trans-Dodecenoyl-CoA <=> (S)-3-Hydroxydodecanoyl-CoA. (S)-3-Hydroxydodecanoyl-CoA <=> 2-trans-Dodecenoyl-CoA + H2O (R04170, EC 4.2.1.17). Catalysed by enoyl-CoA hydratase: EcolC_2262; 3-hydroxyacyl-CoA dehydrogenase / enoyl-CoA hydratase / 3-hydroxybutyryl-CoA epimerase: EcolC_1312; 3-hydroxyacyl-CoA dehydrogenase / enoyl-CoA hydratase / 3-hydroxybutyryl-CoA epimerase / enoyl-CoA isomerase: EcolC_4164.
(11) (S)-3-Hydroxydodecanoyl-CoA <=> 3-Oxododecanoyl-CoA. (S)-3-Hydroxydodecanoyl-CoA + NAD+ <=> 3-Oxododecanoyl-CoA + NADH + H+ (R04741, EC 1.1.1.35). Catalysed by 3-hydroxyacyl-CoA dehydrogenase / enoyl-CoA hydratase / 3-hydroxybutyryl-CoA epimerase: EcolC_1312; 3-hydroxyacyl-CoA dehydrogenase / enoyl-CoA hydratase / 3-hydroxybutyryl-CoA epimerase / enoyl-CoA isomerase: EcolC_4164.
(12) 3-Oxododecanoyl-CoA <=> Decanoyl-CoA + Acetyl-CoA. Decanoyl-CoA + Acetyl-CoA <=> CoA + 3-Oxododecanoyl-CoA (R04742, EC 2.3.1.16). Catalysed by acetyl-CoA acyltransferase: EcolC_1311, EcolC_4165.
(13) Decanoyl-CoA => trans-Dec-2-enoyl-CoA. Decanoyl-CoA + FAD <=> trans-Dec-2-enoyl-CoA + FADH2 (R04754, EC 1.3.99.-). Catalysed by acyl-CoA dehydrogenase: EcolC_3399.
(14) trans-Dec-2-enoyl-CoA <=> (S)-Hydroxydecanoyl-CoA. (S)-Hydroxydecanoyl-CoA <=> trans-Dec-2-enoyl-CoA + H2O (R04744, EC 4.2.1.17). Catalysed by enoyl-CoA hydratase: EcolC_2262; 3-hydroxyacyl-CoA dehydrogenase / enoyl-CoA hydratase / 3-hydroxybutyryl-CoA epimerase: EcolC_1312; 3-hydroxyacyl-CoA dehydrogenase / enoyl-CoA hydratase / 3-hydroxybutyryl-CoA epimerase / enoyl-CoA isomerase: EcolC_4164.
(15) (S)-Hydroxydecanoyl-CoA <=> 3-Oxodecanoyl-CoA. Reaction R04743. No gene is listed for this step.
(16) 3-Oxodecanoyl-CoA <=> Octanoyl-CoA + Acetyl-CoA. Octanoyl-CoA + Acetyl-CoA <=> CoA + 3-Oxodecanoyl-CoA (R03778, EC 2.3.1.16). Catalysed by acetyl-CoA acyltransferase: EcolC_1311, EcolC_4165.
(17) Octanoyl-CoA => trans-Oct-2-enoyl-CoA. Octanoyl-CoA + FAD <=> trans-Oct-2-enoyl-CoA + FADH2 (R03777, EC 1.3.99.-). Catalysed by acyl-CoA dehydrogenase: EcolC_3399.
(18) trans-Oct-2-enoyl-CoA <=> (S)-3-Hydroxyoctanoyl-CoA. (S)-3-Hydroxyoctanoyl-CoA <=> trans-Oct-2-enoyl-CoA + H2O (R04746, EC 4.2.1.17). Catalysed by enoyl-CoA hydratase: EcolC_2262; 3-hydroxyacyl-CoA dehydrogenase / enoyl-CoA hydratase / 3-hydroxybutyryl-CoA epimerase: EcolC_1312; 3-hydroxyacyl-CoA dehydrogenase / enoyl-CoA hydratase / 3-hydroxybutyryl-CoA epimerase / enoyl-CoA isomerase: EcolC_4164.
(19) (S)-3-Hydroxyoctanoyl-CoA <=> 3-Oxooctanoyl-CoA. (S)-3-Hydroxyoctanoyl-CoA + NAD+ <=> 3-Oxooctanoyl-CoA + NADH + H+ (R04745, EC 1.1.1.35). Catalysed by 3-hydroxyacyl-CoA dehydrogenase / enoyl-CoA hydratase / 3-hydroxybutyryl-CoA epimerase: EcolC_1312; 3-hydroxyacyl-CoA dehydrogenase / enoyl-CoA hydratase / 3-hydroxybutyryl-CoA epimerase / enoyl-CoA isomerase: EcolC_4164.
(20) 3-Oxooctanoyl-CoA <=> Hexanoyl-CoA + Acetyl-CoA. Hexanoyl-CoA + Acetyl-CoA <=> CoA + 3-Oxooctanoyl-CoA (R04747, EC 2.3.1.16). Catalysed by acetyl-CoA acyltransferase: EcolC_1311, EcolC_4165.
(21) Hexanoyl-CoA => trans-Hex-2-enoyl-CoA. Hexanoyl-CoA + FAD <=> trans-Hex-2-enoyl-CoA + FADH2 (R04751, EC 1.3.99.-). Catalysed by acyl-CoA dehydrogenase: EcolC_3399.
(22) trans-Hex-2-enoyl-CoA <=> (S)-Hydroxyhexanoyl-CoA. (S)-Hydroxyhexanoyl-CoA <=> trans-Hex-2-enoyl-CoA + H2O (R04749, EC 4.2.1.17). Catalysed by enoyl-CoA hydratase: EcolC_2262; 3-hydroxyacyl-CoA dehydrogenase / enoyl-CoA hydratase / 3-hydroxybutyryl-CoA epimerase: EcolC_1312; 3-hydroxyacyl-CoA dehydrogenase / enoyl-CoA hydratase / 3-hydroxybutyryl-CoA epimerase / enoyl-CoA isomerase: EcolC_4164.
(23) (S)-Hydroxyhexanoyl-CoA <=> 3-Oxohexanoyl-CoA. (S)-Hydroxyhexanoyl-CoA + NAD+ <=> 3-Oxohexanoyl-CoA + NADH + H+ (R04748, EC 1.1.1.35). Catalysed by 3-hydroxyacyl-CoA dehydrogenase / enoyl-CoA hydratase / 3-hydroxybutyryl-CoA epimerase: EcolC_1312; 3-hydroxyacyl-CoA dehydrogenase / enoyl-CoA hydratase / 3-hydroxybutyryl-CoA epimerase / enoyl-CoA isomerase: EcolC_4164.
(24) 3-Oxohexanoyl-CoA <=> Butanoyl-CoA + Acetyl-CoA. Acetyl-CoA + Butanoyl-CoA <=> CoA + 3-Oxohexanoyl-CoA (R01177, EC 2.3.1.16, 2.3.1.9). Catalysed by acetyl-CoA C-acetyltransferase: EcolC_0871, EcolC_1426; acetyl-CoA acyltransferase: EcolC_1311, EcolC_4165.
(25) Butanoyl-CoA => Crotonoyl-CoA. Butanoyl-CoA + FAD <=> FADH2 + Crotonoyl-CoA (R01175, EC 1.3.99.-). Catalysed by acyl-CoA dehydrogenase: EcolC_3399.
(26) Crotonoyl-CoA <=> (S)-3-Hydroxybutanoyl-CoA. (S)-3-Hydroxybutanoyl-CoA <=> Crotonoyl-CoA + H2O (R03026, EC 4.2.1.17). Catalysed by enoyl-CoA hydratase: EcolC_2262; 3-hydroxyacyl-CoA dehydrogenase / enoyl-CoA hydratase / 3-hydroxybutyryl-CoA epimerase: EcolC_1312; 3-hydroxyacyl-CoA dehydrogenase / enoyl-CoA hydratase / 3-hydroxybutyryl-CoA epimerase / enoyl-CoA isomerase: EcolC_4164.
(27) (S)-3-Hydroxybutanoyl-CoA <=> Acetoacetyl-CoA. (S)-3-Hydroxybutanoyl-CoA + NAD+ <=> Acetoacetyl-CoA + NADH + H+ (R01975, EC 1.1.1.35). Catalysed by 3-hydroxyacyl-CoA dehydrogenase / enoyl-CoA hydratase / 3-hydroxybutyryl-CoA epimerase: EcolC_1312; 3-hydroxyacyl-CoA dehydrogenase / enoyl-CoA hydratase / 3-hydroxybutyryl-CoA epimerase / enoyl-CoA isomerase: EcolC_4164.
(28) Acetoacetyl-CoA <=> Acetyl-CoA. 2 Acetyl-CoA <=> CoA + Acetoacetyl-CoA (R00238, EC 2.3.1.16, 2.3.1.9). Catalysed by acetyl-CoA C-acetyltransferase: EcolC_0871, EcolC_1426; acetyl-CoA acyltransferase: EcolC_1311, EcolC_4165.

Further reactions
- Hexadecanoic acid <=> Palmitoyl-CoA. ATP + Hexadecanoic acid + CoA <=> AMP + Palmitoyl-CoA + Diphosphate (R01280, EC 6.2.1.3). Catalysed by long-chain-fatty-acid---CoA ligase: EcolC_1828.
- (S)-3-Hydroxybutanoyl-CoA <=> (R)-3-Hydroxybutanoyl-CoA (R03276, EC 5.1.2.3). Catalysed by 3-hydroxyacyl-CoA dehydrogenase / enoyl-CoA hydratase / 3-hydroxybutyryl-CoA epimerase: EcolC_1312; 3-hydroxyacyl-CoA dehydrogenase / enoyl-CoA hydratase / 3-hydroxybutyryl-CoA epimerase / enoyl-CoA isomerase: EcolC_4164.
- Acyl-carrier protein + Long-chain fatty acid <=> Long-chain acyl-[acyl-carrier protein]. ATP + Long-chain fatty acid + Acyl-carrier protein <=> AMP + Diphosphate + Long-chain acyl-[acyl-carrier protein] (R01406, EC 6.2.1.20). Catalysed by acyl-[acyl-carrier-protein]-phospholipid O-acyltransferase / long-chain-fatty-acid--[acyl-carrier-protein] ligase: EcolC_0879.
- cis,cis-3,6-Dodecadienoyl-CoA <=> trans,cis-Lauro-2,6-dienoyl-CoA (R04756, EC 5.3.3.8). Catalysed by 3-hydroxyacyl-CoA dehydrogenase / enoyl-CoA hydratase / 3-hydroxybutyryl-CoA epimerase / enoyl-CoA isomerase: EcolC_4164.
- Primary alcohol <=> Aldehyde. Primary alcohol + NAD+ <=> Aldehyde + NADH + H+ (R00623, EC 1.1.1.1). Catalysed by S-(hydroxymethyl)glutathione dehydrogenase / alcohol dehydrogenase: EcolC_3269; acetaldehyde dehydrogenase / alcohol dehydrogenase: EcolC_2387; alcohol dehydrogenase, propanol-preferring: EcolC_2179; alcohol dehydrogenase: EcolC_0124.
- Oxidized rubredoxin => Reduced rubredoxin. 2 Reduced rubredoxin + NAD+ + H+ <=> 2 Oxidized rubredoxin + NADH (R02000, EC 1.18.1.3). Catalysed by 3-phenylpropionate/trans-cinnamate dioxygenase ferredoxin reductase component: EcolC_1135.

Modules complete in this genome
- beta-Oxidation, acyl-CoA synthesis (M00086)
- beta-Oxidation (M00087)
